1263013.0 (lanl/friendlyNets), a genome-scale metabolic model of Firmicutes bacterium CAG:240: subsystems with one or two reactions
The model file names no subsystems; reactions are grouped by the subsystem or pathway that their identifiers have in BiGG, VMH, KEGG or MetaCyc, so a group may be only a fragment of its pathway.

1. ATP:D-xylulose 5-phosphotransferase, EC 2.7.1.17
   D-Lyxulose + ATP -> D-Xylulose5-phosphate + ADP + H+  (cytosol)
   Genes: CDB44217.1 or CDB44578.1
Subsystem: Pentose and glucuronate interconversions

1. diphosphate phosphohydrolase, EC 3.6.1.1
   H2O + PPi -> 2 Phosphate + H+  (cytosol)
   Genes: CDB44716.1
Subsystem: (aminomethyl)phosphonate degradation

1. ATP:acetate phosphotransferase, EC 2.7.2.1, 2.7.2.15
   ATP + Acetate <-> Acetylphosphate + ADP  (cytosol)
   Genes: CDB44304.1
2. acetyl-CoA:phosphate acetyltransferase, EC 2.3.1.8
   Phosphate + Acetyl-CoA <-> CoA + Acetylphosphate  (cytosol)
   Genes: CDB44544.1
Subsystem: Taurine and hypotaurine metabolism

1. L-Histidinol-phosphate phosphohydrolase, EC 3.1.3.15
   L-histidinol-phosphate + H2O -> L-Histidinol + Phosphate  (cytosol)
   Genes: CDB43452.1
Subsystem: Histidine metabolism

1. acetaldehyde:NAD+ oxidoreductase (CoA-acetylating), EC 1.2.1.10
   Acetaldehyde + NAD + CoA <-> NADH + Acetyl-CoA + H+  (cytosol)
   Genes: CDB43914.1
2. L-Phenylalanine:2-oxoglutarate aminotransferase, EC 2.6.1.1, 2.6.1.5, 2.6.1.57
   2-Oxoglutarate + L-Phenylalanine <-> Phenylpyruvate + L-Glutamate  (cytosol)
   Genes: CDB43971.1 or CDB43780.1 or CDB43971.1 or CDB44751.1
Subsystem: Phenylalanine metabolism

1. UDP-N-acetyl-D-mannosamine:N-acetyl-beta-D-glucosaminyldiphosphoundecaprenol beta-1,4-N-acetylmannosaminyltransferase, EC 2.4.1.187
   UDP-N-acetyl-D-mannosamine + Undecaprenyl diphospho N-acetyl-glucosamine <-> N-Acetyl-beta-D-mannosaminyl-1,4-N-acetyl-D- glucosaminyldiphosphoundecaprenol + UDP  (cytosol)
   Genes: CDB43595.1
Subsystem: poly(ribitol phosphate) wall teichoic acid biosynthesis I (B. subtilis)

1. L-Aspartate-4-semialdehyde hydro-lyase (adding pyruvate and cyclizing), EC 4.2.1.52
   L-Aspartate4-semialdehyde + Pyruvate -> Dihydrodipicolinate + 2 H2O + H+  (cytosol)
   Genes: CDB43763.1
Subsystem: L-lysine biosynthesis I

1. acyl-CoA:sn-glycerol-3-phosphate 1-O-acyltransferase, EC 2.3.1.15
   strcoa + Glycerol-3-phosphate -> CoA + 1-octadecanoyl-sn-glycerol 3-phosphate  (cytosol)
   Genes: CDB43983.1
Subsystem: superpathway of phospholipid biosynthesis I (bacteria)

1. ATP:riboflavin 5'-phosphotransferase, EC 2.7.1.26
   Riboflavin + ATP -> FMN + ADP + H+  (cytosol)
   Genes: CDB43760.1
2. ATP:FMN adenylyltransferase, EC 2.7.7.2
   ATP + FMN -> PPi + FAD  (cytosol)
   Genes: CDB43760.1
Subsystem: Riboflavin metabolism

1. Sedoheptulose 1,7-bisphosphate D-glyceraldehyde-3-phosphate-lyase, EC 4.1.2.-, 4.1.2.13
   Sedoheptulose 1,7-bisphosphate <-> D-Erythrose4-phosphate + Glycerone-phosphate  (cytosol)
   Genes: CDB43703.1 or CDB43705.1
2. D-Fructose 6-phosphate:D-glyceraldehyde-3-phosphate glycolaldehyde transferase, EC 2.2.1.1
   D-fructose-6-phosphate + Glyceraldehyde3-phosphate <-> D-Xylulose5-phosphate + D-Erythrose4-phosphate  (cytosol)
   Genes: CDB43702.1 or CDB43456.1 or CDB43701.1 or CDB43455.1
Subsystem: Carbon fixation in photosynthetic organisms

1. Farnesyl diphosphate:Isopentenyl diphosphate farnesyl cistransferase, EC 2.5.1.-
   Farnesyldiphosphate + Isopentenyldiphosphate -> trans,trans,cis-Geranylgeranyl diphosphate + PPi + H+  (cytosol)
   Genes: CDB44086.1
Subsystem: rubber biosynthesis

1. L-cysteinylglycine dipeptidase, EC 3.4.11.1, 3.4.11.2, 3.4.11.23
   H2O + Cys-Gly <-> Glycine + L-Cysteine  (cytosol)
   Genes: CDB44659.1 or CDB44660.1 or CDB44202.1
Subsystem: Glutathione metabolism

1. F(1)-ATPase, EC 3.6.3.14, 7.1.2.2
   ADP [cytosol] + Phosphate [cytosol] + 4 H+ [extracellular space] <-> H2O [cytosol] + ATP [cytosol] + 3 H+ [cytosol]
   Genes: CDB44283.1 or CDB44284.1 or (CDB42981.1 and CDB44286.1)
2. coupling factors (F0, F1 and CF1), EC 3.6.3.14, 7.1.2.2
   ADP [cytosol] + Phosphate [cytosol] + 4 H+ [extracellular space] -> H2O [cytosol] + ATP [cytosol] + 3 H+ [cytosol]
Subsystem: ATP biosynthesis

1. 4-fumarylacetoacetate fumarylhydrolase, EC 3.7.1.2
   Acetoacetate + H+ + Fumarate <-> Fumarylacetoacetate + H2O  (cytosol)
   Genes: CDB44797.1
Subsystem: Tyrosine metabolism

1. alanine racemase, EC 5.1.1.1
   L-Alanine <-> D-Alanine  (cytosol)
   Genes: CDB44605.1 or CDB44505.1
2. D-AlanineD-Alanine ligase (ADP-forming), EC 6.3.2.4
   ATP + 2 D-Alanine -> ADP + Phosphate + H+ + Ala-Ala  (cytosol)
   Genes: CDB43414.1
Subsystem: D-Alanine metabolism

1. Acetoacetate:CoA ligase (AMP-forming), EC 6.2.1.16
   ATP + CoA + Acetoacetate -> PPi + AMP + H+ + Acetoacetyl-CoA  (cytosol)
   Genes: CDB44767.1 or CDB43163.1 or CDB43806.1
2. (R,R)-Butane-2,3-diol:NAD+ oxidoreductase, EC 1.1.1.4
   BDOH + NAD <-> (-)-acetoin + NADH + H+  (cytosol)
   Genes: CDB43656.1
Subsystem: Butanoate metabolism

1. 2-Phosphoglycolate phosphohydrolase, EC 3.1.3.18
   2-Phosphoglycolate + H2O -> Phosphate + Glycolate  (cytosol)
   Genes: CDB43658.1 or CDB43982.1
2. Glycolate:oxygen 2-oxidoreductase, EC 1.1.3.15
   Glycolate + O2 -> Glyoxalate + H2O2  (cytosol)
   Genes: CDB44219.1
Subsystem: Glyoxylate and dicarboxylate metabolism

1. geranylgeranyl-diphosphate:isopentenyl-diphosphate transtransferase, EC 2.5.1.81
   Geranylgeranyl diphosphate + Isopentenyldiphosphate -> pendp + PPi + H+  (cytosol)
   Genes: CDB43094.1
Subsystem: ophiobolin F biosynthesis

1. UDP-N-acetyl-D-glucosamine:undecaprenyl-phosphate N-acetyl-D-glucosamine phosphotransferase, EC 2.7.8.33
   UDP-N-acetylglucosamine + Undecaprenylphosphate <-> UMP + Undecaprenyl diphospho N-acetyl-glucosamine  (cytosol)
   Genes: CDB43467.1
Subsystem: enterobacterial common antigen biosynthesis

1. acyl-coenzyme A ligase, EC 6.2.1.3
   ATP + CoA + ocdca -> PPi + AMP + H+ + strcoa  (cytosol)
   Genes: CDB44767.1 or CDB43163.1 or CDB43806.1
2. acyl-coenzyme A ligase, EC 6.2.1.3
   ATP + CoA + Myristic acid -> PPi + AMP + H+ + Myristoyl-CoA  (cytosol)
   Genes: CDB44767.1 or CDB43163.1 or CDB43806.1
Subsystem: long-chain fatty acid activation

1. 4-Nitrophenyl phosphate phosphohydrolase, EC 3.1.3.1, 3.1.3.2, 3.1.3.41
   4-Nitrophenyl phosphate + H2O -> PNP + Phosphate  (cytosol)
   Genes: CDB44667.1
Subsystem: Aminobenzoate degradation

1. (R)-3-Hydroxytetradecanoly-[acyl-carrier-protein]:UDP-N-acetyl-glucosamine 3-O-(3-hydroxytetradecanoyl)transferase, EC 2.3.1.129
   HMA + UDP-N-acetylglucosamine + H+ -> UDP-3-O-(beta-hydroxymyristoyl)-N-acetylglucosamine + ACP  (cytosol)
   Genes: CDB44676.1
Subsystem: Lipopolysaccharide biosynthesis

1. acyl-[acyl-carrier-protein] synthetase  (n-C10:0), EC 6.2.1.20
   Decanoate + ATP + ACP -> Decanoyl-ACP + PPi + AMP + H+  (cytosol)
   Genes: CDB44676.1
Subsystem: 9-decynoate biosynthesis

1. thiamin phosphate synthase, EC 2.5.1.3
   (2R,5Z)-4-methyl-5-[2-(phosphonatooxy)ethylidene]-2,5-dihydro-1,3-thiazole-2-carboxylate + 2 H+ + 4-Amino-2-methyl-5-diphosphomethylpyrimidine -> CO2 + PPi + Thiamine phosphate  (cytosol)
   Genes: CDB43204.1
Subsystem: thiamine diphosphate biosynthesis I (E. coli)

1. 4-amino-5-aminomethyl-2-methylpyrimidine aminohydrolase, EC 3.5.99.2
   (4-amino-2-methylpyrimidin-5-yl)methanaminium + H2O + H+ <-> NH3 + Toxopyrimidine  (cytosol)
   Genes: CDB43550.1
Subsystem: base-degraded thiamine salvage

1. S-methyl-5'-thioadenosine amidohydrolase, EC 3.5.4.31
   H2O + H+ + 5-Methylthioadenosine -> 5'-Deoxy-5'-methylthioinosine + NH3  (cytosol)
   Genes: CDB43055.1 or CDB43055.1
Subsystem: S-methyl-5'-thioadenosine degradation III

1. tungstate transport via ABC system (periplasm), EC 7.3.2.g
   tungstate [extracellular space] + H2O [cytosol] + ATP [cytosol] -> tungstate [cytosol] + ADP [cytosol] + Phosphate [cytosol] + H+ [cytosol]
   Genes: CDB43622.1 or CDB43621.1
Subsystem: bis(tungstenpterin) cofactor biosynthesis

1. rxn43581_c0, EC 1.17.7.3
   1-Hydroxy-2-methyl-2-butenyl 4-diphosphate + Oxidized-flavodoxins + H2O <-> Reduced-flavodoxins + 2 H+ + 2-C-methyl-D-erythritol2-4-cyclodiphosphate  (cytosol)
   Genes: CDB44089.1
Subsystem: methylerythritol phosphate pathway I

1. maltodextrin phosphorylase, EC 2.4.1.1
   Phosphate + Maltotetraose -> Glucose-1-phosphate + Amylotriose  (cytosol)
   Genes: CDB43174.1
Subsystem: glycogen degradation I

1. carbamate hydro-lyase, EC 3.5.1.110, 4.2.1.104
   Carbamate + 2 H+ -> CO2 + NH3  (cytosol)
Subsystem: Nitrogen metabolism

1. 6-Amino-2-oxohexanoate cyclation
   2-Oxo-6-aminocaproate -> delta1-Piperideine-2-carboxylate + H2O + H+  (cytosol)
Subsystem: Lysine degradation

1. 2-Oxo-4-methyl-3-carboxypentanoate decarboxylation
   2-isopropyl-3-oxosuccinate + H+ -> 4MOP + CO2  (cytosol)
Subsystem: Valine, leucine and isoleucine biosynthesis

1. rxn02989
   2-Amino-3-carboxymuconate semialdehyde -> Quinolinate + H2O  (cytosol)
Subsystem: Tryptophan metabolism

1. RXN-8243
   H2O2 + 2-Oxo-6-aminocaproate -> 5-Aminopentanoate + H2O + CO2  (cytosol)
Subsystem: L-lysine degradation VII

1. acetyl-CoA:acetoacetyl-CoA C-acetyltransferase (thioester-hydrolysing, carboxymethyl-forming), EC 2.3.3.10, 4.1.3.5
   H2O + Acetyl-CoA + Acetoacetyl-CoA -> HMG-CoA + CoA + H+  (cytosol)
Subsystem: Synthesis and degradation of ketone bodies

1. UDPglucose:D-glucose-6-phosphate 1-alpha-D-glucosyltransferase, EC 2.4.1.15
   UDP + Trehalose 6-phosphate -> UDP-glucose + D-glucose-6-phosphate  (cytosol)
Subsystem: trehalose biosynthesis I

1. pyridoxal 5'-phosphate synthase (glutamine hydrolyzing), EC 4.3.3.6
   L-Glutamine + ribose-5-phosphate + Glyceraldehyde3-phosphate -> 3 H2O + Phosphate + Pyridoxal phosphate + L-Glutamate + H+  (cytosol)
Subsystem: pyridoxal 5'-phosphate biosynthesis II

1. rxn41492_c0
   Dehydroalanine -> 2-iminiopropanoate  (cytosol)
2. rxn44493_c0
   H2O + 2-iminiopropanoate -> NH3 + Pyruvate  (cytosol)
Subsystem: L-methionine biosynthesis I

1. rxn47875_c0
   L-Cysteine -> H+ + H2S + Dehydroalanine  (cytosol)
Subsystem: L-cysteine degradation II

1. R08677, EC 1.13.11.18
   GSH + S -> S-Sulfanylglutathione  (cytosol)
Subsystem: sulfur oxidation II (Fe+3-dependent)

1. S-sulfanylglutathione:oxygen oxidoreductase, EC 1.13.11.18
   H2O + O2 + S-Sulfanylglutathione -> GSH + H+ + Sulfite  (cytosol)
Subsystem: sulfide oxidation III (persulfide dioxygenase)